One subsystem of 2702.99 (emmamglass/bacterialvaginosis_interactions), a genome-scale metabolic model of Gardnerella vaginalis: 55 reactions and 55 genes.
The model file names no subsystems; reactions are grouped by the subsystem or pathway that their identifiers have in BiGG, VMH, KEGG or MetaCyc, so a group may be only a fragment of its pathway.
Identifiers like cst:CLOST_0588 are KEGG genes, often of other species, which seem to stand in for this genome's matching genes.

1. 2'-Deoxyinosine-5'-triphosphate pyrophosphohydrolase, EC 3.6.1.-, 3.6.1.19
   dITP + H2O → dIMP + PPi + 2 H+  (cytosol)
   Genes: cst:CLOST_0588 or hadh:FRZ61_49710 or gvh:HMPREF9231_1158

2. GTP diphosphohydrolase (diphosphate-forming), EC 3.6.1.19, 3.6.1.8
   GTP + H2O → PPi + 2 H+ + GMP  (cytosol)
   Genes: cst:CLOST_0588 or hadh:FRZ61_49710 or gvh:HMPREF9231_1158

3. Guanylate Kinase, EC 2.7.4.8
   ATP + H+ + GMP ⇌ ADP + GDP  (cytosol)
   Genes: gvg:HMPREF0421_20760

4. Inosine 5'-triphosphate pyrophosphohydrolase, EC 3.6.1.-, 3.6.1.19, 3.6.1.8
   ITP + H2O → IMP + PPi + 2 H+  (cytosol)
   Genes: cst:CLOST_0588 or hadh:FRZ61_49710 or gvh:HMPREF9231_1158

5. ADENYLOSUCCINATE-SYNTHASE-RXN, EC 6.3.4.4
   GTP + L-Aspartate + IMP → Adenylosuccinate + Phosphate + GDP + 2 H+  (cytosol)
   Genes: gvh:HMPREF9231_1337

6. 6-N-(1,2-dicarboxyethyl)AMP AMP-lyase, EC 4.3.2.2
   Adenylosuccinate ⇌ AMP + Fumarate  (cytosol)
   Genes: gvh:HMPREF9231_0908

7. 6-N-(1,2-Dicarboxyethyl)Amp Amp-Lyase, EC 4.3.2.2
   SAICAR ⇌ Fumarate + AICAR  (cytosol)
   Genes: gvh:HMPREF9231_0908

8. 10-Formyltetrahydrofolate:5'-phosphoribosyl-5-amino-4-, EC 2.1.2.3
   AICAR + 10-Formyltetrahydrofolate ⇌ FAICAR + Tetrahydrofolate  (cytosol)
   Genes: gvh:HMPREF9231_0718

9. Phosphoribosylglycinamide Formyltransferase, EC 2.1.2.2
   10-Formyltetrahydrofolate + GAR ⇌ H+ + Tetrahydrofolate + N-Formyl-GAR  (cytosol)
   Genes: gvg:HMPREF0421_20872

10. Phosphoribosylformylglycinamidine Synthase, EC 6.3.5.3
   H2O + ATP + L-Glutamine + N-Formyl-GAR → ADP + Phosphate + L-Glutamate + H+ + 5'-Phosphoribosylformylglycinamidine  (cytosol)
   Genes: gvh:HMPREF9231_0694

11. Phosphoribosylformylglycinamidine Cyclo-Ligase, EC 6.3.3.1
   5'-Phosphoribosylformylglycinamidine + ATP ⇌ AIR + ADP + Phosphate + H+  (cytosol)
   Genes: clt:CM240_2724 or erm:EYR00_11420 or gva:HMPREF0424_1033 or ruk:A4V00_16220

12. 5-Amino-1-(5-Phospho-D-Ribosyl)Imidazole:Carbon-Dioxide Ligase (Adp-Forming), EC 6.3.4.18
   ATP + H2CO3 + AIR → 5-phosphoribosyl-5-carboxyaminoimidazole + ADP + Phosphate + 2 H+  (cytosol)
   Genes: gvg:HMPREF0421_20882

13. IMP 1,2-hydrolase (decyclizing), EC 2.1.2.3, 3.5.4.10
   FAICAR → H2O + IMP  (cytosol)
   Genes: gvh:HMPREF9231_0718

14. IMP dehydrogenase, EC 1.1.1.205
   H2O + NAD + IMP ⇌ NADH + H+ + XMP  (cytosol)
   Genes: gvg:HMPREF0421_20943 or gvh:HMPREF9231_0768

15. Gmp Synthetase, EC 6.3.4.1, 6.3.5.2
   NH3 + XMP + ATP → PPi + AMP + GMP + 3 H+  (cytosol)
   Genes: gvh:HMPREF9231_0973

16. GMP synthase, EC 6.3.5.2
   H2O + ATP + L-Glutamine + XMP → PPi + AMP + L-Glutamate + 3 H+ + GMP  (cytosol)
   Genes: gvh:HMPREF9231_0973

17. Adenylate Cyclase, Nucleus, EC 4.6.1.1
   ATP → cAMP + PPi + H+  (cytosol)
   Genes: ter:Tery_3412 or aba:Acid345_2395 or lfs:HFV01_24045 or arp:NIES39_A07050

18. Guanylate Cyclase, Nucleus, EC 4.6.1.1, 4.6.1.2
   GTP → cGMP + PPi + H+  (cytosol)
   Genes: ter:Tery_3412 or aba:Acid345_2395 or lfs:HFV01_24045 or arp:NIES39_A07050

19. Sulfate Adenylyltransferase, EC 2.7.7.4
   APS + PPi → ATP + Sulfate  (cytosol)
   Genes: abq:ABAZ39_06030 or azt:TSH58p_03810 or pcay:FRD00_13355 or pmob:HG718_01310 or rpe:RPE_1761

20. Adenylylsulfate Kinase, EC 2.7.1.25
   ATP + APS ⇌ 3-phosphoadenylylsulfate + ADP + H+  (cytosol)
   Genes: abq:ABAZ39_06030 or azt:TSH58p_03810 or pcay:FRD00_13355 or pmob:HG718_01310 or rpe:RPE_1761

21. Adp-Ribose Pyrophosphatase, EC 3.6.1.-, 3.6.1.13, 3.6.1.21
   ADPribose + H2O → AMP + 2 H+ + ribose-5-phosphate  (cytosol)
   Genes: abf:AMK58_07700 or blk:BLNIAS_00109

22. Phosphoribosylaminoimidazole-Succinocarboxamide Synthetase, EC 6.3.2.6
   5'-Phosphoribosyl-4-carboxy-5-aminoimidazole + ATP + L-Aspartate → SAICAR + ADP + Phosphate + 2 H+  (cytosol)
   Genes: gvh:HMPREF9231_0695

23. P1,P4-Bis(5'-nucleosyl)-tetraphosphate nucleotidohydrolase, EC 3.6.1.17
   XppppX + H2O → H+ + XMP + XTP  (cytosol)
   Genes: pas:Pars_2202

24. XTP pyrophosphohydrolase, EC 3.6.1.-, 3.6.1.19, 3.6.1.66
   XTP + H2O → PPi + 2 H+ + XMP  (cytosol)
   Genes: cst:CLOST_0588 or hadh:FRZ61_49710 or gvh:HMPREF9231_1158

25. Bis(5'-Nucleosyl)-Tetraphosphatase (Asymmetrical), EC 3.6.1.17
   GppppG + H2O → GTP + H+ + GMP  (cytosol)
   Genes: pas:Pars_2202

26. Gtp Diphosphokinase, EC 2.7.6.5
   ATP + GTP ⇌ Guanosine 5'-triphosphate,3'-diphosphate + AMP + 2 H+  (cytosol)
   Genes: gvg:HMPREF0421_21112 or gvh:HMPREF9231_0928

27. Guanosine-5'-Triphosphate,3'-Diphosphate Pyrophosphatase, EC 3.6.1.11, 3.6.1.40
   H2O + Guanosine 5'-triphosphate,3'-diphosphate → Phosphate + H+ + Guanosine 3',5'-bis(diphosphate)  (cytosol)
   Genes: gvg:HMPREF0421_20721

28. Guanosine-3',5'-bis(diphosphate) 3'-pyrophosphohydrolase, EC 3.1.7.2
   Guanosine 3',5'-bis(diphosphate) + H2O → PPi + GDP  (cytosol)
   Genes: gvh:HMPREF9231_0928

29. Inosinase, EC 3.2.2.1, 3.2.2.2
   Inosine + H2O ⇌ HYXN + beta-D-Ribofuranose  (cytosol)
   Genes: gvh:HMPREF9231_1032 or gvg:HMPREF0421_21146 or gva:HMPREF0424_1044

30. Hypoxanthine Phosphoribosyltransferase, EC 2.4.2.8
   PRPP + HYXN → PPi + H+ + IMP  (cytosol)
   Genes: gvg:HMPREF0421_20441

31. Guanosine ribohydrolase, EC 3.2.2.1
   Guanosine + H2O ⇌ Guanine + beta-D-Ribofuranose  (cytosol)
   Genes: gvh:HMPREF9231_1032 or gvg:HMPREF0421_21146 or gva:HMPREF0424_1044

32. Diphosphate 5-Phospho-Alpha-D-Ribosyltransferase, EC 2.4.2.22, 2.4.2.7, 2.4.2.8
   PRPP + Guanine → PPi + H+ + GMP  (cytosol)
   Genes: syf:Synpcc7942_2454 or gvh:HMPREF9231_0433 or gvg:HMPREF0421_20441 or gvg:HMPREF0421_20854

33. N-Ribosyladenine Ribohydrolase, EC 3.2.2.1, 3.2.2.7
   Adenosine + H2O ⇌ Adenine + beta-D-Ribofuranose  (cytosol)
   Genes: gvh:HMPREF9231_1032 or gvg:HMPREF0421_21146 or gva:HMPREF0424_1044

34. ADENPRIBOSYLTRAN-RXN, EC 2.4.2.7, 2.4.2.8
   PRPP + Adenine → PPi + AMP + H+  (cytosol)
   Genes: syf:Synpcc7942_2454 or gvg:HMPREF0421_20441 or gvg:HMPREF0421_20854

35. Amp Phosphoribohydrolase, EC 3.2.2.4
   H2O + AMP ⇌ alpha-D-Ribose 5-phosphate + Adenine  (cytosol)
   Genes: fes:HER31_09175

36. RXN0-363, EC 3.2.2.1, 3.2.2.8
   Xanthosine + H2O ⇌ XAN + D-Ribose  (cytosol)
   Genes: gvh:HMPREF9231_1032 or gvg:HMPREF0421_21146 or gva:HMPREF0424_1044

37. Xmp:Pyrophosphate Phosphoribosyltransferase, EC 2.4.2.22, 2.4.2.8
   PRPP + XAN → PPi + H+ + XMP  (cytosol)
   Genes: gvh:HMPREF9231_0433 or gvg:HMPREF0421_20441

38. 3.6.4.9-RXN, EC 3.6.1.15, 3.6.1.3, 3.6.1.5
   H2O + ATP → ADP + Phosphate + H+  (cytosol)
   Genes: cki:Calkr_2296 or cmq:B840_02390 or ssm:Spirs_3273

39. 1-(5'-Phosphoribosyl)-5-Amino-4-Imidazolecarboxamide:Pyrophosphate Phosphoribosyltransferase, EC 2.4.2.7
   5-Amino-4-imidazolecarboxyamide + PRPP → AICAR + PPi + H+  (cytosol)
   Genes: syf:Synpcc7942_2454 or gvg:HMPREF0421_20854

40. Glutamine Ribosylpyrophosphate 5-Phosphate Amidotransferase, EC 2.4.2.14
   H2O + L-Glutamine + PRPP → PPi + L-Glutamate + H+ + 5-Phosphoribosylamine  (cytosol)
   Genes: gvg:HMPREF0421_20875

41. Phosphoribosylglycinamide Synthetase, EC 6.3.4.13
   5-Phosphoribosylamine + ATP + Glycine → ADP + Phosphate + H+ + GAR  (cytosol)
   Genes: gvg:HMPREF0421_20877

42. Atp:Damp Phosphotransferase, EC 2.7.4.11, 2.7.4.3
   dAMP + ATP + H+ ⇌ dADP + ADP  (cytosol)
   Genes: gvg:HMPREF0421_21262

43. 2'-Deoxyadenosine 5'-diphosphate:oxidized-thioredoxin, EC 1.17.4.1
   ADP + trdrd ⇌ H2O + dADP + trdox  (cytosol)
   Genes: naa:Nps_03390 or gvh:HMPREF9231_0189 or jpo:G7058_09485 or gva:HMPREF0424_0176

44. dATP:pyruvate 2-O-phosphotransferase, EC 2.7.1.40
   Phosphoenolpyruvate + H+ + dADP ⇌ dATP + Pyruvate  (cytosol)
   Genes: gvg:HMPREF0421_20976

45. GTP:pyruvate 2-O-phosphotransferase, EC 2.7.1.40
   GDP + Phosphoenolpyruvate + H+ ⇌ Pyruvate + GTP  (cytosol)
   Genes: gvg:HMPREF0421_20976

46. dATP:pyruvate O2-phosphotransferase, EC 2.7.1.40
   Phosphoenolpyruvate + H+ + dGDP ⇌ Pyruvate + dGTP  (cytosol)
   Genes: gvg:HMPREF0421_20976

47. 2'-Deoxyguanosine 5'-triphosphate diphosphohydrolase, EC 3.6.1.-, 3.6.1.19
   dGTP + H2O → dGMP + PPi + 2 H+  (cytosol)
   Genes: cst:CLOST_0588 or hadh:FRZ61_49710 or gvh:HMPREF9231_1158

48. Dgmp Phosphotransferase, EC 2.7.4.12, 2.7.4.8
   ATP + H+ + dGMP ⇌ dGDP + ADP  (cytosol)
   Genes: gvg:HMPREF0421_20760

49. 2'-Deoxyguanosine 5'-diphosphate:oxidized-thioredoxin, EC 1.17.4.1
   GDP + trdrd ⇌ H2O + dGDP + trdox  (cytosol)
   Genes: naa:Nps_03390 or gvh:HMPREF9231_0189 or jpo:G7058_09485 or gva:HMPREF0424_0176

50. dGTP triphosphohydrolase, EC 3.1.5.1
   H2O + dGTP ⇌ Deoxyguanosine + Triphosphate + H+  (cytosol)
   Genes: gvg:HMPREF0421_20910

51. Adenylokinase, EC 2.7.4.3
   ATP + AMP + H+ ⇌ 2 ADP  (cytosol)
   Genes: gvg:HMPREF0421_21262

52. APS:ATP adenylyltransferase, EC 2.7.7.53
   ATP + APS → Sulfate + H+ + AppppA  (cytosol)
   Genes: sta:STHERM_c10710

53. P1,P4-Bis(5'-Adenosyl)-Tetraphosphate Adenylohydrolase, EC 3.6.1.17, 3.6.1.61
   AppppA + H2O ⇌ ATP + AMP + H+  (cytosol)
   Genes: pas:Pars_2202

54. ADP:ATP adenylyltransferase, EC 2.7.7.53
   ATP + ADP → Phosphate + H+ + AppppA  (cytosol)
   Genes: sta:STHERM_c10710

55. 5-carboxyamino-1-(5-phospho-D-ribosyl)imidazole carboxymutase, EC 5.4.99.18
   5'-Phosphoribosyl-4-carboxy-5-aminoimidazole → H+ + 5-phosphoribosyl-5-carboxyaminoimidazole  (cytosol)
   Genes: gvg:HMPREF0421_20883

Genes: gvh:HMPREF9231_0973, cst:CLOST_0588, hadh:FRZ61_49710, gvh:HMPREF9231_1158, gvh:HMPREF9231_0718, gvg:HMPREF0421_20872, clt:CM240_2724, erm:EYR00_11420, gva:HMPREF0424_1033, ruk:A4V00_16220, gvh:HMPREF9231_0694, ter:Tery_3412, aba:Acid345_2395, lfs:HFV01_24045, arp:NIES39_A07050, abq:ABAZ39_06030, azt:TSH58p_03810, pcay:FRD00_13355, pmob:HG718_01310, rpe:RPE_1761, gvh:HMPREF9231_1337, abf:AMK58_07700, blk:BLNIAS_00109, gvg:HMPREF0421_20882, gvh:HMPREF9231_0695, pas:Pars_2202, gvg:HMPREF0421_21112, gvh:HMPREF9231_0928, gvh:HMPREF9231_1032, gvg:HMPREF0421_21146, gva:HMPREF0424_1044, gvg:HMPREF0421_20877, gvh:HMPREF9231_0908, cki:Calkr_2296, cmq:B840_02390, ssm:Spirs_3273, syf:Synpcc7942_2454, gvg:HMPREF0421_20441, gvg:HMPREF0421_20854, gvh:HMPREF9231_0433, gvg:HMPREF0421_20875, gvg:HMPREF0421_21262, sta:STHERM_c10710, gvg:HMPREF0421_20910, fes:HER31_09175, gvg:HMPREF0421_20760, gvg:HMPREF0421_20883, naa:Nps_03390, gvh:HMPREF9231_0189, jpo:G7058_09485, gva:HMPREF0424_0176, gvg:HMPREF0421_20943, gvh:HMPREF9231_0768, gvg:HMPREF0421_20721, gvg:HMPREF0421_20976

Subsystem: Purine metabolism